Purine metabolism in Shewanella oneidensis MR-1
Subsystem of Luo2022 - iLJ1162-genome-scale metabolic network Shewanella oneidensis MR-1 (matthew169169/aivc), a genome-scale metabolic model of Shewanella oneidensis MR-1. It holds 82 reactions and 73 genes.
The model file names no subsystems; reactions are grouped by the subsystem or pathway that their identifiers have in BiGG, VMH, KEGG or MetaCyc, so a group may be only a fragment of its pathway.

- H2O + ATP -> ADP + Phosphate + H+ in the cytosol. ATP phosphohydrolase (protein-secreting) (EC 3.6.1.15, 3.6.1.3, 3.6.1.5), encoded by SO_4019 or SO_4721 or SO_1853.
- ATP + AMP + H+ <-> 2 ADP in the cytosol. ATP:AMP phosphotransferase (EC 2.7.4.3), encoded by SO_2018.
- H+ + 5'-Phosphoribosyl-4-carboxy-5-aminoimidazole -> CO2 + AIR in the cytosol. 1-(5-Phospho-D-ribosyl)-5-amino-4-imidazolecarboxylate carboxy-lyase (EC 4.1.1.21), encoded by SO_3555 and SO_3554.
- GTP + trdrd -> H2O + dGTP + trdox in the cytosol. 2 Deoxyguanosine 5 triphosphate oxydized thioredoxin 2 oxidoreductase (EC 1.17.4.2), encoded by SO_2834.
- H2O + dGTP -> H+ + Deoxyguanosine + Triphosphate in the cytosol. dGTP triphosphohydrolase (EC 3.1.5.1), encoded by SO_2485.
- Phosphate + Deoxyguanosine <-> Guanine + deoxyribose-1-phosphate in the cytosol. Deoxyguanosine:orthophosphate ribosyltransferase (EC 2.4.2.4), encoded by SO_2719 or SO_1221 or SO_0092 or SO_4467.
- Phosphate + Guanosine <-> Guanine + Ribose 1-phosphate in the cytosol. guanosine phosphate alpha D ribosyltransferase (EC 2.4.2.15), encoded by SO_0092 or SO_2719 or SO_1221 or SO_4467.
- PRPP + Guanine -> PPi + H+ + GMP in the cytosol. GMP diphosphate 5 phospho alpha D ribosyltransferase (EC 2.4.2.8), encoded by SO_0807 or SO_3803.
- H2O + GMP -> Phosphate + Guanosine in the cytosol. Guanosine 5'-monophosphate phosphohydrolase (EC 3.1.3.5), encoded by SO_3317 or SO_2001 or SO_0177 or SO_0372.
- ATP + Guanosine -> ADP + H+ + GMP in the cytosol. ATP guanosine 5 phosphotransferase (EC 2.7.1.73), encoded by SO_2020.
- ATP + H+ + GMP <-> ADP + GDP in the cytosol. ATP GMP phosphotransferase (EC 2.7.4.8), encoded by SO_0361.
- H2O + Guanosine -> D-Ribose + Guanine in the cytosol. Guanosine ribohydrolase (EC 3.2.2.8), encoded by SO_0811.
- H2O + H+ + Guanine -> NH3 + XAN in the cytosol. Guanine aminohydrolase (EC 3.5.4.3), encoded by SO_4731 or SO_3148.
- PRPP + XAN -> PPi + H+ + XMP in the cytosol. XMP:pyrophosphate phosphoribosyltransferase (EC 2.4.2.8), encoded by SO_3803 or SO_0807.
- H2O + ATP + L-Glutamine + XMP -> PPi + AMP + L-Glutamate + 3 H+ + GMP in the cytosol. Xanthosine-5'-phosphate:L-glutamine amido-ligase (AMP-forming) (EC 6.3.5.2), encoded by SO_3292 or SO_2535.
- H2O + XMP -> Phosphate + Xanthosine in the cytosol. Xanthosine 5'-phosphate phosphohydrolase (EC 3.1.3.5), encoded by SO_3317 or SO_2001 or SO_0177.
- H2O + Xanthosine -> D-Ribose + XAN in the cytosol. Xanthosine ribohydrolase (EC 3.2.2.1), encoded by SO_0811.
- Phosphate + Xanthosine <-> XAN + Ribose 1-phosphate in the cytosol. Xanthosine:orthophosphate ribosyltransferase (EC 2.4.2.1), encoded by SO_0092 or SO_1221 or SO_2719 or SO_1981 or SO_4467.
- Phosphate + Inosine <-> HYXN + Ribose 1-phosphate in the cytosol. inosine phosphate alpha D ribosyltransferase (EC 2.4.2.15), encoded by SO_1221 or SO_2719 or SO_0092 or SO_4467.
- PRPP + HYXN -> PPi + H+ + IMP in the cytosol. IMP diphosphate phospho D ribosyltransferase (EC 2.4.2.8), encoded by SO_0807 or SO_3803.
- GTP + L-Aspartate + IMP -> Phosphate + GDP + 2 H+ + Adenylosuccinate in the cytosol. IMP:L-aspartate ligase (GDP-forming) (EC 6.3.4.4), encoded by SO_1258 or SO_3937.
- Adenylosuccinate <-> AMP + Fumarate in the cytosol. N6 1 2 dicarboxyethylAMP AMP lyase fumarate forming (EC 4.3.2.2), encoded by SO_2635.
- SAICAR <-> Fumarate + AICAR in the cytosol. 1 5 Phosphoribosyl 5 amino 4 N succinocarboxamide imidazole AMP lyase (EC 4.3.2.2), encoded by SO_2635.
- 10-Formyltetrahydrofolate + AICAR <-> Tetrahydrofolate + FAICAR in the cytosol. 10 Formyltetrahydrofolate 5 phosphoribosyl 5 amino 4 imidazolecarboxamide formyltransferase (EC 2.1.2.3), encoded by SO_0442.
- H2O + IMP <-> FAICAR in the cytosol. IMP 1,2-hydrolase (decyclizing) (EC 3.5.4.10), encoded by SO_0442.
- H2O + IMP -> Phosphate + Inosine in the cytosol. Inosine 5'-monophosphate phosphohydrolase (EC 3.1.3.99), encoded by SO_2001 or SO_3317.
- H2O + Inosine -> D-Ribose + HYXN in the cytosol. Inosine ribohydrolase (EC 3.2.2.8), encoded by SO_0811.
- Phosphate + Deoxyinosine <-> HYXN + deoxyribose-1-phosphate in the cytosol. Deoxyinosine:orthophosphate ribosyltransferase (EC 2.4.2.4), encoded by SO_0092 or SO_1221 or SO_2719 or SO_4467.
- Phosphate + Deoxyadenosine <-> Adenine + deoxyribose-1-phosphate in the cytosol. Deoxyadenosine:orthophosphate ribosyltransferase (EC 2.4.2.1), encoded by SO_2719 or SO_1221 or SO_0092 or SO_4467.
- PRPP + Adenine -> PPi + AMP + H+ in the cytosol. AMP diphosphate phospho D ribosyltransferase (EC 2.4.2.8), encoded by SO_2012.
- Phosphate + Adenosine <-> Adenine + Ribose 1-phosphate in the cytosol. Adenosine phosphate alpha D ribosyltransferase (EC 2.4.2.1), encoded by SO_0092 or SO_2719 or SO_1221 or SO_4467.
- ATP + Inosine -> ADP + H+ + IMP in the cytosol. ATP:inosine 5'-phosphotransferase (EC 2.7.1.73), encoded by SO_2020.
- H2O + NAD + IMP <-> NADH + H+ + XMP in the cytosol. IMP:NAD+ oxidoreductase (EC 1.1.1.205), encoded by SO_3293 or SO_0805.
- ATP + NH3 + XMP -> PPi + AMP + 3 H+ + GMP in the cytosol. Xanthosine-5'-phosphate:ammonia ligase (AMP-forming) (EC 6.3.5.2), encoded by SO_3292.
- H2O + dGTP -> PPi + 2 H+ + dGMP in the cytosol. 2'-Deoxyguanosine 5'-triphosphate diphosphohydrolase (EC 3.6.1.9), encoded by SO_4250 or SO_4095 or SO_0410 or SO_3442.
- H2O + dGMP -> Phosphate + Deoxyguanosine in the cytosol. 2'-Deoxyguanosine 5'-monophosphate phosphohydrolase (EC 3.1.3.89), encoded by SO_2001 or SO_3317.
- ATP + H+ + dGMP <-> ADP + dGDP in the cytosol. ATP:(d)GMP phosphotransferase (EC 2.7.4.8), encoded by SO_0361.
- ATP + dGDP -> ADP + dGTP in the cytosol. ATP dGDP phosphotransferase (EC 2.7.4.6), encoded by SO_2274.
- H2O + cGMP -> H+ + GMP in the cytosol. Guanosine 3',5'-cyclic phosphate 5'-nucleotidohydrolase (EC 3.1.4.35), encoded by SO_3901.
- H2O + L-Glutamine + PRPP -> PPi + L-Glutamate + H+ + 5-Phosphoribosylamine in the cytosol. 5 phosphoribosylamine diphosphate phospho alpha D ribosyltransferase glutamate amidating (EC 2.4.2.14), encoded by SO_3064 and SO_3021.
- ATP + Glycine + 5-Phosphoribosylamine -> ADP + Phosphate + H+ + GAR in the cytosol. 5-Phospho-D-ribosylamine:glycine ligase (ADP-forming) (EC 6.3.4.13), encoded by SO_0441.
- 10-Formyltetrahydrofolate + GAR -> H+ + Tetrahydrofolate + N-Formyl-GAR in the cytosol. 10 Formyltetrahydrofolate 5 phosphoribosylglycinamide formyltransferase (EC 2.1.2.2), encoded by SO_2761.
- H2O + ATP + L-Glutamine + N-Formyl-GAR -> ADP + Phosphate + L-Glutamate + H+ + 5'-Phosphoribosylformylglycinamidine in the cytosol. 5 Phosphoribosylformylglycinamide L glutamine amido ligase ADP forming (EC 6.3.5.3), encoded by SO_3287.
- ATP + 5'-Phosphoribosylformylglycinamidine -> ADP + Phosphate + H+ + AIR in the cytosol. 2 Formamido N1 5 phosphoribosylacetamidine cyclo ligase ADP forming (EC 6.3.3.1), encoded by SO_2760.
- ATP + GDP -> ADP + GTP in the cytosol. ATP GDP phosphotransferase (EC 2.7.4.6), encoded by SO_2274.
- H2O + AMP -> Phosphate + Adenosine in the cytosol. Adenosine 5'-monophosphate phosphohydrolase (EC 3.1.3.5), encoded by SO_2001 or SO_3317 or SO_0177 or SO_0372 or SO_3435.
- H2O + Adenosine -> D-Ribose + Adenine in the cytosol. Adenosine ribohydrolase (EC 3.2.2.8), encoded by SO_0811.
- ATP + Adenosine -> ADP + AMP + H+ in the cytosol. ATP:adenosine 5'-phosphotransferase (EC 2.7.1.74), encoded by SO_0413.
- H2O + H+ + Adenosine -> NH3 + Inosine in the cytosol. Adenosine aminohydrolase (EC 3.5.4.4), encoded by SO_4731.
- H2O + AppppA -> 2 ADP in the cytosol. P1 P4 bis5 adenosyl tetraphosphate nucleotidebisphosphohydrolase (EC 3.6.1.41), encoded by SO_3641.
- ATP + L-Aspartate + 5'-Phosphoribosyl-4-carboxy-5-aminoimidazole -> ADP + Phosphate + 2 H+ + SAICAR in the cytosol. 1 5 Phosphoribosyl 5 amino 4 carboxyimidazole L aspartate ligase ADP forming (EC 6.3.2.6), encoded by SO_4066 and SO_2760.
- ATP + IDP -> ADP + ITP in the cytosol. ATP IDP phosphotransferase (EC 2.7.4.6), encoded by SO_2274.
- H2O + ITP -> PPi + 2 H+ + IMP in the cytosol. Inosine 5'-triphosphate pyrophosphohydrolase (EC 3.6.1.9), encoded by SO_4250 or SO_4095.
- H2O + ADPribose -> AMP + 2 H+ + ribose-5-phosphate in the cytosol. ADPribose ribophosphohydrolase (EC 3.6.1.-, 3.6.1.13, 3.6.1.21), encoded by SO_3903 or (SO_0190 and SO_2631) or SO_1331.
- H2O + Ureidoglycine -> NH3 + Ureidoglycolate in the cytosol. Ureidoglycine aminohydrolase (EC 3.5.3.-, 3.5.3.26), encoded by SO_0887.
- ADP + trdrd -> H2O + dADP + trdox in the cytosol. 2 Deoxyadenosine 5 diphosphate oxidized thioredoxin 2 oxidoreductase (EC 1.17.4.1), encoded by SO_2416 or SO_2415.
- ATP + dADP -> ADP + dATP in the cytosol. ATP dADP phosphotransferase (EC 2.7.4.6), encoded by SO_2274.
- ATP + GTP -> AMP + 2 H+ + Guanosine 5'-triphosphate,3'-diphosphate in the cytosol. ATP GTP 3 diphosphotransferase (EC 2.7.6.5), encoded by SO_3455 or SO_0359.
- H2O + Guanosine 5'-triphosphate,3'-diphosphate -> Phosphate + H+ + Guanosine 3',5'-bis(diphosphate) in the cytosol. Guanosine 3'-diphosphate 5'-triphosphate 5'-phosphohydrolase (EC 3.6.1.40), encoded by SO_0408 or SO_2185.
- H2O + Guanosine 3',5'-bis(diphosphate) -> PPi + GDP in the cytosol. guanosine 3 5 bisdiphosphate 3 diphosphohydrolase (EC 3.1.7.2), encoded by SO_0359 or SO_3455.
- ATP -> PPi + H+ + cAMP in the cytosol. ATP diphosphate lyase cyclizing 3 5 cyclic AMP forming (EC 4.6.1.1), encoded by SO_4312 or SO_3778 or SO_3769 or SO_1329.
- H2O + cAMP -> AMP + H+ in the cytosol. Adenosine 3',5'-phosphate 5'-nucleotidohydrolase (EC 3.1.4.53), encoded by SO_3901.
- H2O + 2 H+ + Urea -> CO2 + 2 NH3 in the cytosol. Urea amidohydrolase (EC 3.5.1.5), encoded by SO_0888.
- ATP + H+ + dAMP -> ADP + dADP in the cytosol. ATP dAMP phosphotransferase (EC 2.7.4.3), encoded by SO_2018.
- H2O + 2',3'-Cyclic AMP -> H+ + 3'-AMP in the cytosol. 2',3'-Cyclic AMP 3'-nucleotidohydrolase (EC 3.1.4.16), encoded by SO_3565.
- H2O + 3'-AMP -> Phosphate + Adenosine in the cytosol. 3'-Adenosine monophosphate phosphohydrolase (EC 3.1.3.6), no gene assigned.
- H2O + 2',3'-Cyclic GMP -> H+ + Gp in the cytosol. 2',3'-Cyclic GMP 3'-nucleotidohydrolase (EC 3.1.4.16), encoded by SO_3565.
- H2O + Gp -> Phosphate + Guanosine in the cytosol. Guanosine 3'-phosphate phosphohydrolase (EC 3.1.3.6), no gene assigned.
- H2O + dAMP -> Phosphate + Deoxyadenosine in the cytosol. 2'-Deoxyadenosine 5'-monophosphate phosphohydrolase (EC 3.1.3.89), encoded by SO_3317 or SO_2001.
- H2O + H+ + Deoxyadenosine -> NH3 + Deoxyinosine in the cytosol. Deoxyadenosine aminohydrolase (EC 3.5.4.4), encoded by SO_4731.
- GDP + trdrd -> H2O + dGDP + trdox in the cytosol. 2 Deoxyguanosine 5 diphosphate oxidized thioredoxin 2 oxidoreductase (EC 1.17.4.1), encoded by SO_2416 or SO_2415.
- H2O + 5-Hydroxyisourate -> H+ + 5-Hydroxy-2-oxo-4-ureido-2,5-dihydro-1H-imidazole-5-carboxylate in the cytosol. 5-Hydroxyisourate amidohydrolase (EC 3.5.2.17), encoded by SO_3695.
- H+ + 5-Hydroxy-2-oxo-4-ureido-2,5-dihydro-1H-imidazole-5-carboxylate -> CO2 + (R)-Allantoin in the cytosol. rxn04457, encoded by unknown gene.
- ATP + trdrd -> H2O + dATP + trdox in the cytosol. 2 Deoxyadenosine 5 triphosphate oxydized thioredoxin 2 oxidoreductase (EC 1.17.4.2), encoded by SO_2834.
- H2O + 2 H+ + 5-Ureido-4-imidazole carboxylate -> CO2 + NH3 + 5-Amino-4-imidazole carboxylate in the cytosol. rxn03323 (EC 3.5.3.-), encoded by SO_0887.
- H2O + GTP -> Phosphate + GDP + H+ in the cytosol. GTP phosphohydrolase (vesicle-releasing) (EC 3.6.5.6), encoded by SO_1356.
- H2O + AMP -> ribose-5-phosphate + Adenine in the cytosol. AMP phosphoribohydrolase (EC 3.2.2.4), encoded by SO_1550.
- H2O + AMP -> Phosphate + Adenosine in the periplasm. Adenosine 5'-monophosphate phosphohydrolase (EC 3.1.3.5), no gene assigned.
- H2O + GTP -> PPi + 2 H+ + GMP in the cytosol. GTP diphosphohydrolase (diphosphate-forming) (EC 3.6.1.9), encoded by SO_4250 or SO_4095 or SO_0410 or SO_3442 or SO_2840.
- ATP + APS -> ADP + 3-phosphoadenylylsulfate + H+ in the cytosol. ATP:adenylylsulfate 3'-phosphotransferase (EC 2.7.1.25), encoded by SO_3723.
- H2O + 3-phosphoadenylylsulfate -> Adenosine 3-5-bisphosphate + Sulfate + 2 H+ in the cytosol. 3'-phosphoadenylyl-sulfate sulfohydrolase (EC 3.6.2.2), encoded by SO_3442.
- ATP + Sulfate -> PPi + APS in the cytosol. ATP:sulfate adenylyltransferase (EC 2.7.7.4), encoded by SO_3727 and SO_3726.

Genes: SO_0807, SO_3803, SO_4019, SO_4721, SO_1853, SO_1221, SO_2719, SO_0092, SO_4467, SO_2635, SO_3901, SO_3723, SO_0359, SO_3455, SO_2018, SO_3317, SO_2001, SO_0177, SO_0372, SO_3555, SO_3554, SO_3292, SO_2535, SO_2834, SO_0408, SO_2185, SO_0811, SO_2012, SO_3064, SO_3021, SO_2274, SO_3435, SO_1258, SO_3937, SO_3641, SO_0361, SO_4066, SO_2760, SO_0442, SO_3903, SO_0190, SO_2631, SO_1331, SO_0887, SO_0441, SO_2416, SO_2415, SO_3727, SO_3726, SO_2020, SO_4312, SO_3778, SO_3769, SO_1329, SO_0888, SO_3565, SO_3293, SO_0805, SO_3287, SO_0413, SO_1981, SO_3695, SO_4731, SO_3148, SO_2761, SO_1356, SO_3442, SO_2485, SO_1550, SO_4250, SO_4095, SO_0410, SO_2840